AGORA2 Salmonella enterica subsp enterica serovar Paratyphi C strain: Zeatin biosynthesis
Organism: Salmonella enterica subsp enterica serovar Paratyphi C strain
3 reactions and 4 genes.

1. 2-Isopentenyl-diphosphate:ATP delta2-isopentenyltransferase (2IPDPIPT)
   ATP + Dimethylallyl diphosphate + H+ <-> Isopentenyladenosine-5-triphosphate + Diphosphate  (cytosol)
   Genes: WP_000764711.1 or SPC_RS16705

2. O-Acetyl-L-serine acetate-lyase (adding N6-substituted adenine) (ASAL)
   O-Acetyl-L-serine + trans-Zeatin <-> Acetate + H+ + Lupinate  (cytosol)
   Genes: WP_001109233.1 or WP_001082197.1

3. 2-Isopentenyl-diphosphate:ADP delta2-isopentenyltransferase (IPDPIPT)
   ADP + Dimethylallyl diphosphate + H+ <-> Isopnetenyladenosine-5-diphosphate + Diphosphate  (cytosol)
   Genes: SPC_RS16705 or WP_000764711.1